Sterol Metabolism in Saccharomyces cerevisiae S288C
Subsystem of 160422_test (tlawrence3/Tasmanian-Devil), a genome-scale metabolic model of Saccharomyces cerevisiae S288C. It holds 15 reactions and 14 genes.
The model file names no subsystems; reactions are grouped by the subsystem or pathway that their identifiers have in BiGG, VMH, KEGG or MetaCyc, so a group may be only a fragment of its pathway.

1. Lanosterol synthase (R_LNSTLS), EC 5.4.99.7
   S Squalene 2 3 epoxide → Lanosterol  (cytosol)
   Genes: ERG7

2. Cytochrome P450 lanosterol 14 alpha demethylase  NAD (R_LNS14DMx)
   2 H + Lanosterol + 3 Nicotinamide adenine dinucleotide reduced + 3 O2 → 4 4 dimethylcholesta 8 14 24 trienol + Formate + 4 H2O + 3 NAD+  (cytosol)
   Genes: (CYB5 and ERG11 and MCR1) or (CBR1 and CYB5 and ERG11)

3. C 14 sterol reductase (R_C14STR)
   4 4 dimethylcholesta 8 14 24 trienol + H + Nicotinamide adenine dinucleotide phosphate reduced → 4 4 dimethylzymosterol + NADP+  (cytosol)
   Genes: ERG24

4. C 4 sterol methyl oxidase  4 4 dimethylzymosterol (R_C4STMO1)
   4 4 dimethylzymosterol + 3 H + 3 Nicotinamide adenine dinucleotide phosphate reduced + 3 O2 → 4 Methylzymosterol intermediate 1 + 4 H2O + 3 NADP+  (cytosol)
   Genes: ERG25

5. C 3 sterol dehydrogenase  4 methylzymosterol (R_C3STDH1), EC 5.3.3.1
   4 Methylzymosterol intermediate 1 + NAD+ → 4 Methylzymosterol intermediate 2 + CO2 + H + Nicotinamide adenine dinucleotide reduced  (cytosol)
   Genes: ERG26

6. C 3 sterol keto reductase  4 methylzymosterol (R_C3STKR1), EC 1.1.1.270
   4 Methylzymosterol intermediate 2 + H + Nicotinamide adenine dinucleotide phosphate reduced → 4_methylzymosterol + NADP+  (cytosol)
   Genes: ERG27

7. C 4 sterol methyl oxidase  4 methylzymosterol (R_C4STMO2)
   4_methylzymosterol + 3 H + 3 Nicotinamide adenine dinucleotide phosphate reduced + 3 O2 → 4 H2O + 3 NADP+ + zymosterol intermediate 1  (cytosol)
   Genes: ERG25

8. C 3 sterol dehydrogenase  zymosterol (R_C3STDH2), EC 5.3.3.1
   NAD+ + zymosterol intermediate 1 → CO2 + H + Nicotinamide adenine dinucleotide reduced + zymosterol intermediate 2  (cytosol)
   Genes: ERG26

9. C 3 sterol keto reductase  zymosterol (R_C3STKR2)
   H + Nicotinamide adenine dinucleotide phosphate reduced + zymosterol intermediate 2 → NADP+ + zymosterol  (cytosol)
   Genes: ERG27

10. Cholestenol delta isomerase  lumped reaction (R_CHLSTI), EC 5.3.3.5
   S Adenosyl L methionine + O2 + zymosterol → S Adenosyl L homocysteine + Ergosta 5 7 22 24 28 tetraen 3beta ol + 2 H2O + H  (cytosol)

11. S adenosyl methionine delta 24 sterol c methyltransferase (R_SAM24MT), EC 2.1.1.41
   S Adenosyl L methionine + zymosterol → S Adenosyl L homocysteine + fecosterol + H  (cytosol)
   Genes: ERG6

12. C 8 sterol isomerase (R_C8STI)
   fecosterol → episterol  (cytosol)
   Genes: ERG2

13. C 5 sterol desaturase (R_C5STDS)
   episterol + H + Nicotinamide adenine dinucleotide phosphate reduced + O2 → ergosta 5 7 24 28 trienol + 2 H2O + NADP+  (cytosol)
   Genes: ERG3

14. C 22 sterol desaturase  NAD (R_C22STDSx)
   ergosta 5 7 24 28 trienol + H + Nicotinamide adenine dinucleotide reduced + O2 → Ergosta 5 7 22 24 28 tetraen 3beta ol + 2 H2O + NAD+  (cytosol)
   Genes: (CBR1 and CYB5 and ERG5) or (CYB5 and ERG5 and MCR1)

15. Squalene synthase (R_SQLS), EC 2.5.1.21
   2 Farnesyl_diphosphate + H + Nicotinamide adenine dinucleotide phosphate reduced → NADP+ + 2 Diphosphate + Squalene  (cytosol)
   Genes: ERG9

Genes: ERG24, CBR1, CYB5, ERG5, MCR1, ERG26, ERG27, ERG25, ERG3, ERG2, ERG11, ERG7, ERG6, ERG9